Metabolic pathways - Pseudomonas lalucatii (part 5 of 5)
KEGG pathway plau01100
Organism: Pseudomonas lalucatii (Prokaryotes > Bacteria > other Gammaproteobacteria > Pseudomonas)
Projected from a reference pathway through KEGG orthologs, so not all of it need apply to this organism.
Only part of this genome's gene assignments is listed here.

## Further reactions
UMP <=> Uracil. UMP + Diphosphate <=> Uracil + 5-Phospho-alpha-D-ribose 1-diphosphate (R00966, EC 2.4.2.9). Catalysed by uracil phosphoribosyltransferase: upp (I0D68_05135); pyrimidine operon attenuation protein / uracil phosphoribosyltransferase: pyrR (I0D68_10955).
Thiamin diphosphate <=> Thiamin monophosphate. Thiamin diphosphate + H2O <=> Thiamin monophosphate + Orthophosphate (R00615, EC 3.6.1.-). Catalysed by ribosome biogenesis GTPase / thiamine phosphate phosphatase: rsgA.
Thiamin diphosphate <=> Thiamin triphosphate. Thiamin diphosphate + ADP <=> Thiamin triphosphate + AMP (R11319, EC 2.7.4.3). Catalysed by adenylate kinase: adk.
Inositol 1-phosphate <=> myo-Inositol. Inositol 1-phosphate + H2O <=> myo-Inositol + Orthophosphate (R01185, EC 3.1.3.25). Catalysed by myo-inositol-1(or 4)-monophosphatase: I0D68_14835.
Menaquinone <=> Menaquinol. Menaquinone + H+ + NADH <=> Menaquinol + NAD+ (R02964, EC 1.6.5.2). Catalysed by NAD(P)H dehydrogenase (quinone): I0D68_21950.
2-Polyprenyl-6-methoxy-1,4-benzoquinone <=> 2-Polyprenyl-3-methyl-6-methoxy-1,4-benzoquinone. 2-Polyprenyl-6-methoxy-1,4-benzoquinone + S-Adenosyl-L-methionine <=> 2-Polyprenyl-3-methyl-6-methoxy-1,4-benzoquinone + S-Adenosyl-L-homocysteine (R08774). Catalysed by demethylmenaquinone methyltransferase / 2-methoxy-6-polyprenyl-1,4-benzoquinol methylase: ubiE.
UDP-N-acetylmuramoyl-L-alanyl-D-glutamyl-6-carboxy-L-lysyl-D-alanyl-D-alanine <=> Undecaprenyl-diphospho-N-acetylmuramoyl-L-alanyl-D-glutamyl-meso-2,6-diaminopimeloyl-D-alanyl-D-alanine. UDP-N-acetylmuramoyl-L-alanyl-D-glutamyl-6-carboxy-L-lysyl-D-alanyl-D-alanine + di-trans,poly-cis-Undecaprenyl phosphate <=> UMP + Undecaprenyl-diphospho-N-acetylmuramoyl-L-alanyl-D-glutamyl-meso-2,6-diaminopimeloyl-D-alanyl-D-alanine (R05630, EC 2.7.8.13). Catalysed by phospho-N-acetylmuramoyl-pentapeptide-transferase: I0D68_14080.
Undecaprenyl-diphospho-N-acetylmuramoyl-L-alanyl-D-glutamyl-meso-2,6-diaminopimeloyl-D-alanyl-D-alanine <=> Undecaprenyl-diphospho-N-acetylmuramoyl-(N-acetylglucosamine)-L-alanyl-D-glutamyl-meso-2,6-diaminopimeloyl-D-alanyl-D-alanine. Undecaprenyl-diphospho-N-acetylmuramoyl-L-alanyl-D-glutamyl-meso-2,6-diaminopimeloyl-D-alanyl-D-alanine + UDP-N-acetyl-alpha-D-glucosamine <=> Undecaprenyl-diphospho-N-acetylmuramoyl-(N-acetylglucosamine)-L-alanyl-D-glutamyl-meso-2,6-diaminopimeloyl-D-alanyl-D-alanine + UDP (R05032, EC 2.4.1.227). Catalysed by UDP-N-acetylglucosamine--N-acetylmuramyl-(pentapeptide) pyrophosphoryl-undecaprenol N-acetylglucosamine transferase: murG (I0D68_14095).
Toluate <=> cis-1,2-Dihydroxy-4-methylcyclohexa-3,5-diene-1-carboxylate. Toluate + Oxygen + NADPH + H+ <=> cis-1,2-Dihydroxy-4-methylcyclohexa-3,5-diene-1-carboxylate + NADP+ (R05291, EC 1.14.12.-). Catalysed by benzoate/toluate 1,2-dioxygenase subunit alpha: benA; benzoate/toluate 1,2-dioxygenase subunit beta: benB.
cis-1,2-Dihydroxy-4-methylcyclohexa-3,5-diene-1-carboxylate <=> 4-Methylcatechol. cis-1,2-Dihydroxy-4-methylcyclohexa-3,5-diene-1-carboxylate + NADP+ <=> 4-Methylcatechol + CO2 + NADPH + H+ (R05293, EC 1.3.1.67). Catalysed by dihydroxycyclohexadiene carboxylate dehydrogenase: I0D68_18555.
(Indol-3-yl)acetamide <=> Indole-3-acetate. (Indol-3-yl)acetamide + H2O <=> Indole-3-acetate + Ammonia (R03096, EC 3.5.1.4). Catalysed by amidase: I0D68_03625.
4-Hydroxybenzoyl-CoA <=> 4-Hydroxybenzoate. 4-Hydroxybenzoyl-CoA + H2O <=> 4-Hydroxybenzoate + CoA (R01301, EC 3.1.2.23). Catalysed by 4-hydroxybenzoyl-CoA thioesterase: ybgC (I0D68_16665).
3,4-Dihydroxyphenylacetaldehyde <=> 3,4-Dihydroxyphenylacetate. 3,4-Dihydroxyphenylacetaldehyde + NAD+ + H2O <=> 3,4-Dihydroxyphenylacetate + NADH + H+ (R03300, EC 1.2.1.39). Catalysed by phenylacetaldehyde dehydrogenase: I0D68_02835, I0D68_03545.
Nicotinate D-ribonucleotide <=> Nicotinate D-ribonucleoside. Nicotinate D-ribonucleotide + H2O <=> Nicotinate D-ribonucleoside + Orthophosphate (R03346, EC 3.1.3.5). Catalysed by 5'-nucleotidase: I0D68_20760; 5'/3'-nucleotidase: surE.
NAD+ <=> NADP+. ATP + NAD+ <=> ADP + NADP+ (R00104, EC 2.7.1.23). Catalysed by NAD+ kinase: I0D68_18475.
NAD+ <=> NADP+. NADPH + NAD+ + H+ <=> NADP+ + NADH + H+ (R13176, EC 7.1.1.1). Catalysed by proton-translocating NAD(P)+ transhydrogenase subunit alpha: I0D68_10700, I0D68_10705; proton-translocating NAD(P)+ transhydrogenase subunit beta: I0D68_10710.
dGDP <=> dGTP. dGTP + Pyruvate <=> dGDP + Phosphoenolpyruvate (R01858, EC 2.7.1.40). Catalysed by pyruvate kinase: pyk.
4-Methyl-2-oxopentanoate <=> L-Leucine. L-Leucine + H2O + NAD+ <=> 4-Methyl-2-oxopentanoate + Ammonia + NADH + H+ (R01088, EC 1.4.1.9). Catalysed by leucine dehydrogenase: I0D68_04840.
Links Enzyme N6-(lipoyl)lysine + 4-Methyl-2-oxopentanoate and [Dihydrolipoyllysine-residue (2-methylpropanoyl)transferase] S-(3-methylbutanoyl)dihydrolipoyllysine. 4-Methyl-2-oxopentanoate + Enzyme N6-(lipoyl)lysine <=> [Dihydrolipoyllysine-residue (2-methylpropanoyl)transferase] S-(3-methylbutanoyl)dihydrolipoyllysine + CO2 (R01702, EC 1.2.4.4). Catalysed by 2-oxoisovalerate dehydrogenase E1 component subunit alpha: pdhA; 2-oxoisovalerate dehydrogenase E1 component subunit beta: I0D68_04830.
L-Alanine <=> Pyruvate. L-Alanine + NAD+ + H2O <=> Pyruvate + Ammonia + NADH + H+ (R00396, EC 1.4.1.1). Catalysed by alanine dehydrogenase: ald (I0D68_04660), ald (I0D68_11155).
(1R,6S)-1,6-Dihydroxycyclohexa-2,4-diene-1-carboxylate <=> Benzoate. Benzoate + NADPH + H+ + Oxygen <=> (1R,6S)-1,6-Dihydroxycyclohexa-2,4-diene-1-carboxylate + NADP+ (R05622, EC 1.14.12.10). Catalysed by benzoate/toluate 1,2-dioxygenase subunit alpha: benA; benzoate/toluate 1,2-dioxygenase subunit beta: benB.
2,3-Dihydroxytoluene <=> 2-Hydroxy-6-keto-2,4-heptadienoate. 2,3-Dihydroxytoluene + Oxygen <=> 2-Hydroxy-6-keto-2,4-heptadienoate (R04089, EC 1.13.11.2). Catalysed by catechol 2,3-dioxygenase: I0D68_00665.
Formate <=> CO2. Formate + NAD+ <=> H+ + CO2 + NADH (R00519, EC 1.17.1.9). Catalysed by formate dehydrogenase iron-sulfur subunit: I0D68_07935; formate dehydrogenase subunit delta: I0D68_07925.
4-Guanidinobutanamide <=> 4-Guanidinobutanoate. 4-Guanidinobutanamide + H2O <=> 4-Guanidinobutanoate + Ammonia (R03180, EC 3.5.1.4). Catalysed by amidase: I0D68_03625.
L-Arginine <=> D-Arginine (R00567, EC 5.1.1.10). Catalysed by amino-acid racemase: I0D68_07225.
4-Guanidinobutanal <=> 4-Guanidinobutanoate. 4-Guanidinobutanal + NAD+ + H2O <=> 4-Guanidinobutanoate + NADH + H+ (R03177, EC 1.2.1.54). Catalysed by 4-guanidinobutyraldehyde dehydrogenase / NAD-dependent aldehyde dehydrogenase: I0D68_08560.
Indole <=> L-Tryptophan. L-Serine + Indole <=> L-Tryptophan + H2O (R00674, EC 4.2.1.20). Catalysed by tryptophan synthase beta chain: trpB.
Pyridoxal phosphate <=> Pyridoxamine phosphate. Pyridoxamine phosphate + H2O + Oxygen <=> Pyridoxal phosphate + Ammonia + Hydrogen peroxide (R00277, EC 1.4.3.5). Catalysed by pyridoxamine 5'-phosphate oxidase: pdxH.
O-Phospho-L-serine <=> L-Cysteine. O-Phospho-L-serine + Hydrogen sulfide <=> L-Cysteine + Orthophosphate (R07274, EC 2.5.1.47). Catalysed by cysteine synthase: I0D68_02540, I0D68_20550.
Androsta-1,4-diene-3,17-dione <=> 9alpha-Hydroxyandrosta-1,4-diene-3,17-dione. Androsta-1,4-diene-3,17-dione + 2 Reduced ferredoxin + 2 H+ + Oxygen <=> 9alpha-Hydroxyandrosta-1,4-diene-3,17-dione + 2 Oxidized ferredoxin + H2O (R09860, EC 1.14.15.30). Catalysed by 3-ketosteroid 9alpha-monooxygenase subunit A: I0D68_06150; 3-ketosteroid 9alpha-monooxygenase subunit B: I0D68_06090.
3-Hydroxy-9,10-secoandrosta-1,3,5(10)-triene-9,17-dione <=> 3,4-Dihydroxy-9,10-secoandrosta-1,3,5(10)-triene-9,17-dione. 3-Hydroxy-9,10-secoandrosta-1,3,5(10)-triene-9,17-dione + Reduced FMN + Oxygen <=> 3,4-Dihydroxy-9,10-secoandrosta-1,3,5(10)-triene-9,17-dione + FMN + H2O (R09819, EC 1.14.14.12). Catalysed by 3-hydroxy-9,10-secoandrosta-1,3,5(10)-triene-9,17-dione monooxygenase: I0D68_06070.
3,4-Dihydroxy-9,10-secoandrosta-1,3,5(10)-triene-9,17-dione <=> 3-Hydroxy-5,9,17-trioxo-4,5:9,10-disecoandrosta-1(10),2-dien-4-oate. 3,4-Dihydroxy-9,10-secoandrosta-1,3,5(10)-triene-9,17-dione + Oxygen <=> 3-Hydroxy-5,9,17-trioxo-4,5:9,10-disecoandrosta-1(10),2-dien-4-oate (R04597, EC 1.13.11.25). Catalysed by 3,4-dihydroxy-9,10-secoandrosta-1,3,5(10)-triene-9,17-dione 4,5-dioxygenase: I0D68_06285.
3-Hydroxy-5,9,17-trioxo-4,5:9,10-disecoandrosta-1(10),2-dien-4-oate <=> 3-[(3aS,4S,7aS)-7a-Methyl-1,5-dioxo-octahydro-1H-inden-4-yl]propanoate. 3-Hydroxy-5,9,17-trioxo-4,5:9,10-disecoandrosta-1(10),2-dien-4-oate + H2O <=> 3-[(3aS,4S,7aS)-7a-Methyl-1,5-dioxo-octahydro-1H-inden-4-yl]propanoate + (2Z,4Z)-2-Hydroxyhexa-2,4-dienoate (R09883, EC 3.7.1.17). Catalysed by 4,5:9,10-diseco-3-hydroxy-5,9,17-trioxoandrosta-1(10),2-diene-4-oate hydrolase: I0D68_06185.
Thymine <=> Thymidine. Thymidine + Orthophosphate <=> Thymine + 2-Deoxy-D-ribose 1-phosphate (R01570, EC 2.4.2.2). Catalysed by purine/pyrimidine-nucleoside phosphorylase: I0D68_21095.
Thymidine <=> dTMP. dTMP + H2O <=> Thymidine + Orthophosphate (R01569, EC 3.1.3.5). Catalysed by 5'-nucleotidase: I0D68_20760; 5'/3'-nucleotidase: surE.
Toluene <=> o-Cresol. Toluene + Oxygen + NADH + H+ <=> o-Cresol + NAD+ + H2O (R03560, EC 1.14.13.243). Catalysed by phenol/toluene 2-monooxygenase (NADH) P1/A1: I0D68_00695; phenol/toluene 2-monooxygenase (NADH) P2/A2: I0D68_00690; phenol/toluene 2-monooxygenase (NADH) P4/A4: I0D68_00680; phenol/toluene 2-monooxygenase (NADH) P5/A5: I0D68_00675.
o-Cresol <=> 2,3-Dihydroxytoluene. o-Cresol + Oxygen + NADH + H+ <=> 2,3-Dihydroxytoluene + NAD+ + H2O (R03608, EC 1.14.13.243). Catalysed by phenol/toluene 2-monooxygenase (NADH) P1/A1: I0D68_00695; phenol/toluene 2-monooxygenase (NADH) P2/A2: I0D68_00690; phenol/toluene 2-monooxygenase (NADH) P4/A4: I0D68_00680; phenol/toluene 2-monooxygenase (NADH) P5/A5: I0D68_00675.
7,8-Diaminononanoate <=> 8-Amino-7-(carboxyamino)nonanoate. 7,8-Diaminononanoate + CO2 <=> 8-Amino-7-(carboxyamino)nonanoate (R12933, EC 6.3.3.3). Catalysed by dethiobiotin synthetase: bioD.
Pimeloyl-CoA <=> 6-Carboxyhex-2-enoyl-CoA. Pimeloyl-CoA + NAD+ <=> 6-Carboxyhex-2-enoyl-CoA + NADH + H+ (R05311, EC 1.3.1.62). Catalysed by pimeloyl-CoA dehydrogenase large subunit: I0D68_15310.
3-Oxopimeloyl-CoA <=> Glutaryl-CoA. 3-Oxopimeloyl-CoA + CoA <=> Glutaryl-CoA + Acetyl-CoA (R05586, EC 2.3.1.16). Catalysed by acetyl-CoA acyltransferase: fadA, I0D68_06205, I0D68_06245, I0D68_21960.
(S)-Allantoin <=> (R)(-)-Allantoin (R03925, EC 5.1.99.3). Catalysed by allantoin racemase: I0D68_21510.
(S)-Ureidoglycolate <=> Urea. (S)-Ureidoglycolate <=> Glyoxylate + Urea (R00776, EC 4.3.2.3). Catalysed by ureidoglycolate lyase: I0D68_21465.
HCO3- <=> CO2. HCO3- + H+ <=> CO2 + H2O (R10092, EC 4.2.1.1). Catalysed by carbonic anhydrase: can (I0D68_05400), I0D68_09835.
Tetrahydrobiopterin <=> 4a-Hydroxytetrahydrobiopterin. L-Phenylalanine + Tetrahydrobiopterin + Oxygen <=> L-Tyrosine + 4a-Hydroxytetrahydrobiopterin (R07211, EC 1.14.16.1). Catalysed by phenylalanine-4-hydroxylase: I0D68_21655.
4a-Hydroxytetrahydrobiopterin <=> Dihydrobiopterin. 4a-Hydroxytetrahydrobiopterin <=> Dihydrobiopterin + H2O (R04734, EC 4.2.1.96). Catalysed by 4a-hydroxytetrahydrobiopterin dehydratase: I0D68_21660.
Tetrahydrobiopterin <=> 7,8-Dihydrobiopterin. Tetrahydrobiopterin + NADP+ <=> 7,8-Dihydrobiopterin + NADPH + H+ (R11765, EC 1.5.1.3). Catalysed by dihydrofolate reductase: I0D68_10400.
Reduced FMN <=> Dimethylbenzimidazole. Reduced FMN + Oxygen <=> Dimethylbenzimidazole + D-Erythrose 4-phosphate + H2O (R09083, EC 1.13.11.79). Catalysed by 5,6-dimethylbenzimidazole synthase: bluB (I0D68_02180).
Reduced FMN <=> Prenylated FMNH2. Dimethylallyl phosphate + Reduced FMN <=> Prenylated FMNH2 + Orthophosphate (R11225, EC 2.5.1.129). Catalysed by flavin prenyltransferase: ubiX.
Formaldehyde <=> Formate. Formaldehyde + NAD+ + H2O <=> Formate + NADH + H+ (R00604, EC 1.2.1.46). Catalysed by glutathione-independent formaldehyde dehydrogenase: fdhA (I0D68_11450).
Formaldehyde <=> S-(Hydroxymethyl)glutathione. Glutathione + Formaldehyde <=> S-(Hydroxymethyl)glutathione (R06982, EC 4.4.1.22). Catalysed by S-(hydroxymethyl)glutathione synthase: gfa (I0D68_19455).
S-Formylglutathione <=> Formate. S-Formylglutathione + H2O <=> Formate + Glutathione (R00527, EC 3.1.2.12). Catalysed by S-formylglutathione hydrolase: fghA (I0D68_15980).
5-Oxoproline <=> L-Glutamate. ATP + 5-Oxoproline + 2 H2O <=> ADP + Orthophosphate + L-Glutamate (R00251, EC 3.5.2.9). Catalysed by 5-oxoprolinase (ATP-hydrolysing) subunit A: I0D68_00475, I0D68_13690; 5-oxoprolinase (ATP-hydrolysing) subunit B: pxpB (I0D68_00480).
Propanoate <=> Propanoyl-CoA. ATP + Propanoate + CoA <=> ADP + Orthophosphate + Propanoyl-CoA (R00920, EC 6.2.1.13). Catalysed by acetate---CoA ligase (ADP-forming): I0D68_04140.
Propanoate <=> Propanoyl-CoA. ATP + Propanoate + CoA <=> AMP + Diphosphate + Propanoyl-CoA (R00925, EC 6.2.1.1). Catalysed by acetyl-CoA synthetase: I0D68_20355.
myo-Inositol 4-phosphate <=> myo-Inositol. myo-Inositol 4-phosphate + H2O <=> myo-Inositol + Orthophosphate (R01186, EC 3.1.3.25). Catalysed by myo-inositol-1(or 4)-monophosphatase: I0D68_14835.
Agmatine <=> N-Carbamoylputrescine. Agmatine + H2O <=> N-Carbamoylputrescine + Ammonia (R01416, EC 3.5.3.12). Catalysed by agmatine deiminase: aguA (I0D68_10185).
N-Carbamoylputrescine <=> Putrescine. N-Carbamoylputrescine + H2O <=> Putrescine + CO2 + Ammonia (R01152, EC 3.5.1.53). Catalysed by N-carbamoylputrescine amidase: aguB (I0D68_10190).
4-Aminobutyraldehyde <=> 4-Aminobutanoate. 4-Aminobutyraldehyde + NAD+ + H2O <=> 4-Aminobutanoate + NADH + H+ (R02549, EC 1.2.1.19, 1.2.1.-). Catalysed by aminobutyraldehyde dehydrogenase: I0D68_15170; 4-guanidinobutyraldehyde dehydrogenase / NAD-dependent aldehyde dehydrogenase: I0D68_08560.
Putrescine <=> 4-Aminobutyraldehyde. Putrescine + Pyruvate <=> 4-Aminobutyraldehyde + L-Alanine (R08714, EC 2.6.1.113). Catalysed by putrescine---pyruvate transaminase: I0D68_11660.
Creatine <=> Sarcosine. Creatine + H2O <=> Sarcosine + Urea (R01566, EC 3.5.3.3). Catalysed by creatinase: I0D68_00580, I0D68_00595.
3'-Phosphoadenylyl sulfate <=> Adenylyl sulfate. 3'-Phosphoadenylyl sulfate + H2O <=> Adenylyl sulfate + Orthophosphate (R00508, EC 3.1.3.7). Catalysed by 3'(2'), 5'-bisphosphate nucleotidase: cysQ (I0D68_07870).
sn-Glycerol 3-phosphate <=> Glycerone phosphate. sn-Glycerol 3-phosphate + NAD+ <=> Glycerone phosphate + NADH + H+ (R00842, EC 1.1.1.94). Catalysed by glycerol-3-phosphate dehydrogenase (NAD(P)+): I0D68_20955.
sn-Glycerol 3-phosphate <=> Glycerone phosphate. sn-Glycerol 3-phosphate + NADP+ <=> Glycerone phosphate + NADPH + H+ (R00844, EC 1.1.1.94). Catalysed by glycerol-3-phosphate dehydrogenase (NAD(P)+): I0D68_20955.
CDP-diacylglycerol <=> Phosphatidylglycerophosphate. CDP-diacylglycerol + sn-Glycerol 3-phosphate <=> CMP + Phosphatidylglycerophosphate (R01801, EC 2.7.8.5). Catalysed by CDP-diacylglycerol---glycerol-3-phosphate 3-phosphatidyltransferase: pgsA (I0D68_20715).
D-Glucose 6-phosphate <=> D-Glucose. ATP + D-Glucose <=> ADP + D-Glucose 6-phosphate (R00299, EC 2.7.1.2). Catalysed by glucokinase: I0D68_21800.
D-Ornithine <=> Putrescine. D-Ornithine <=> Putrescine + CO2 (R12304, EC 4.1.1.116). Catalysed by D-ornithine/D-lysine decarboxylase: lysA.
Glutathione <=> R-S-Glutathione. RX + Glutathione <=> Halide + R-S-Glutathione (R03522, EC 2.5.1.18). Catalysed by glutathione S-transferase: I0D68_01230, I0D68_04905, gstA (I0D68_11370), gstA (I0D68_11375), I0D68_13190, I0D68_14150, gstA (I0D68_15060).
Glutathione disulfide <=> Glutathione. Hydrogen peroxide + 2 Glutathione <=> Glutathione disulfide + 2 H2O (R00274, EC 1.11.1.9). Catalysed by glutathione peroxidase: I0D68_04410.
Nitroalkane <=> Nitrite. Ethylnitronate + Oxygen + Reduced FMN <=> Acetaldehyde + Nitrite + FMN + H2O (R00025, EC 1.13.12.16). Catalysed by nitronate monooxygenase: I0D68_07200, I0D68_11980.
4-Hydroxy-2-oxoglutarate <=> Glyoxylate. 4-Hydroxy-2-oxoglutarate <=> Pyruvate + Glyoxylate (R00470, EC 4.1.3.42). Catalysed by 2-dehydro-3-deoxyphosphogluconate aldolase / (4S)-4-hydroxy-2-oxoglutarate aldolase: I0D68_21705.
ITP <=> IDP. ATP + IDP <=> ADP + ITP (R00722, EC 2.7.4.6). Catalysed by nucleoside-diphosphate kinase: ndk.
Butanal <=> Butanoyl-CoA. Butanal + CoA + NAD+ <=> Butanoyl-CoA + NADH + H+ (R01172, EC 1.2.1.10). Catalysed by acetaldehyde dehydrogenase: I0D68_15110.
2-Oxosuccinamate <=> Oxaloacetate. 2-Oxosuccinamate + H2O <=> Oxaloacetate + Ammonia (R00348, EC 3.5.1.3). Catalysed by omega-amidase: I0D68_14940.
Acyl-[acyl-carrier protein] <=> trans-2,3-Dehydroacyl-[acyl-carrier protein]. Acyl-[acyl-carrier protein] + NADP+ <=> trans-2,3-Dehydroacyl-[acyl-carrier protein] + NADPH + H+ (R01404, EC 1.3.1.10). Catalysed by enoyl-[acyl-carrier protein] reductase I: I0D68_19310.
Cob(I)alamin <=> Cobamide coenzyme. ATP + Cob(I)alamin <=> Triphosphate + Cobamide coenzyme (R01492, EC 2.5.1.17). Catalysed by cob(I)alamin adenosyltransferase: I0D68_14170; cob(I)alamin adenosyltransferase: cobO.
2-Amino-2-deoxy-D-gluconate <=> 2-Dehydro-3-deoxy-D-gluconate. 2-Amino-2-deoxy-D-gluconate <=> 2-Dehydro-3-deoxy-D-gluconate + Ammonia (R01544, EC 4.3.1.9). Catalysed by glucosaminate ammonia-lyase: trxB (I0D68_04345).
Deoxycytidine <=> dCMP. dCMP + H2O <=> Deoxycytidine + Orthophosphate (R01664, EC 3.1.3.5). Catalysed by 5'-nucleotidase: I0D68_20760; 5'/3'-nucleotidase: surE.
Pyridoxal <=> Pyridoxamine. Pyridoxamine + H2O + Oxygen <=> Pyridoxal + Ammonia + Hydrogen peroxide (R01710, EC 1.4.3.5). Catalysed by pyridoxamine 5'-phosphate oxidase: pdxH.
Pyridoxal <=> Pyridoxine. Pyridoxine + Oxygen <=> Pyridoxal + Hydrogen peroxide (R01711, EC 1.4.3.5). Catalysed by pyridoxamine 5'-phosphate oxidase: pdxH.
(R)-S-Lactoylglutathione <=> (R)-Lactate. (R)-S-Lactoylglutathione + H2O <=> Glutathione + (R)-Lactate (R01736, EC 3.1.2.6). Catalysed by hydroxyacylglutathione hydrolase: gloB (I0D68_19350).
Nicotinamide-beta-riboside <=> Nicotinamide D-ribonucleotide. Nicotinamide D-ribonucleotide + H2O <=> Nicotinamide-beta-riboside + Orthophosphate (R02323, EC 3.1.3.5). Catalysed by 5'-nucleotidase: I0D68_20760; 5'/3'-nucleotidase: surE.
Deoxyuridine <=> dUMP. dUMP + H2O <=> Deoxyuridine + Orthophosphate (R02102, EC 3.1.3.5). Catalysed by 5'-nucleotidase: I0D68_20760; 5'/3'-nucleotidase: surE.
(R)-Lactaldehyde <=> Methylglyoxal. (R)-Lactaldehyde + NAD+ <=> Methylglyoxal + NADH + H+ (R02527, EC 1.1.1.79). Catalysed by glyoxylate/hydroxypyruvate reductase: I0D68_04000.
(R)-S-Lactoylglutathione <=> Methylglyoxal. (R)-S-Lactoylglutathione <=> Glutathione + Methylglyoxal (R02530, EC 4.4.1.5). Catalysed by lactoylglutathione lyase: gloA (I0D68_02730).
3-Oxoacyl-[acyl-carrier protein] <=> (3R)-3-Hydroxyacyl-[acyl-carrier protein]. (3R)-3-Hydroxyacyl-[acyl-carrier protein] + NADP+ <=> 3-Oxoacyl-[acyl-carrier protein] + NADPH + H+ (R02767, EC 1.1.1.100). Catalysed by 3-oxoacyl-[acyl-carrier protein] reductase: fabG, I0D68_14225, I0D68_20570.
(3R)-3-Hydroxyacyl-[acyl-carrier protein] <=> trans-2,3-Dehydroacyl-[acyl-carrier protein]. (3R)-3-Hydroxyacyl-[acyl-carrier protein] <=> trans-2,3-Dehydroacyl-[acyl-carrier protein] + H2O (R10208, EC 4.2.1.59). Catalysed by 3-hydroxyacyl-[acyl-carrier protein] dehydratase / trans-2-decenoyl-[acyl-carrier protein] isomerase: fabA; 3-hydroxyacyl-[acyl-carrier-protein] dehydratase: fabZ.
UDP-N-acetylmuramoyl-L-alanine <=> UDP-N-acetylmuramoyl-L-alanyl-D-glutamate. ATP + UDP-N-acetylmuramoyl-L-alanine + D-Glutamate <=> ADP + Orthophosphate + UDP-N-acetylmuramoyl-L-alanyl-D-glutamate (R02783, EC 6.3.2.9). Catalysed by UDP-N-acetylmuramoylalanine--D-glutamate ligase: I0D68_14085.
UDPMurNAc(oyl-L-Ala-D-gamma-Glu-L-Lys-D-Ala-D-Ala) <=> MurAc(oyl-L-Ala-D-gamma-Glu-L-Lys-D-Ala-D-Ala)-diphospho-undecaprenol. UDPMurNAc(oyl-L-Ala-D-gamma-Glu-L-Lys-D-Ala-D-Ala) + di-trans,poly-cis-Undecaprenyl phosphate <=> UMP + MurAc(oyl-L-Ala-D-gamma-Glu-L-Lys-D-Ala-D-Ala)-diphospho-undecaprenol (R05629, EC 2.7.8.13). Catalysed by phospho-N-acetylmuramoyl-pentapeptide-transferase: I0D68_14080.
MurAc(oyl-L-Ala-D-gamma-Glu-L-Lys-D-Ala-D-Ala)-diphospho-undecaprenol <=> Undecaprenyl-diphospho-N-acetylmuramoyl-(N-acetylglucosamine)-L-alanyl-gamma-D-glutamyl-L-lysyl-D-alanyl-D-alanine. MurAc(oyl-L-Ala-D-gamma-Glu-L-Lys-D-Ala-D-Ala)-diphospho-undecaprenol + UDP-N-acetyl-alpha-D-glucosamine <=> Undecaprenyl-diphospho-N-acetylmuramoyl-(N-acetylglucosamine)-L-alanyl-gamma-D-glutamyl-L-lysyl-D-alanyl-D-alanine + UDP (R05662, EC 2.4.1.227). Catalysed by UDP-N-acetylglucosamine--N-acetylmuramyl-(pentapeptide) pyrophosphoryl-undecaprenol N-acetylglucosamine transferase: murG.
UDP-N-acetylmuramoyl-L-alanine <=> UDP-N-acetylmuramate. ATP + UDP-N-acetylmuramate + L-Alanine <=> ADP + Orthophosphate + UDP-N-acetylmuramoyl-L-alanine (R03193, EC 6.3.2.8). Catalysed by UDP-N-acetylmuramate--alanine ligase: murC (I0D68_14100).
4-Trimethylammoniobutanoate <=> Carnitine. 4-Trimethylammoniobutanoate + 2-Oxoglutarate + Oxygen <=> Carnitine + Succinate + CO2 (R02397, EC 1.14.11.1). Catalysed by gamma-butyrobetaine dioxygenase: I0D68_09090.
2-Carboxy-2,5-dihydro-5-oxofuran-2-acetate <=> 2-Oxo-2,3-dihydrofuran-5-acetate. 2-Carboxy-2,5-dihydro-5-oxofuran-2-acetate <=> 2-Oxo-2,3-dihydrofuran-5-acetate + CO2 (R03470, EC 4.1.1.44). Catalysed by 4-carboxymuconolactone decarboxylase: I0D68_17350.
3'-AMP <=> Adenosine. 3'-AMP + H2O <=> Adenosine + Orthophosphate (R01562, EC 3.1.3.6). Catalysed by 5'/3'-nucleotidase: surE.
3'-UMP <=> Uridine. 3'-UMP + H2O <=> Uridine + Orthophosphate (R01877, EC 3.1.3.6). Catalysed by 5'/3'-nucleotidase: surE.
Carbamate <=> Carbamoyl phosphate. ATP + Carbamate <=> ADP + Carbamoyl phosphate (R01395, EC 6.3.5.5). Catalysed by carbamoyl-phosphate synthase large subunit: carB.
Phylloquinone <=> Phylloquinol. Phylloquinone + NADH + H+ <=> Phylloquinol + NAD+ (R03816, EC 1.6.5.2). Catalysed by NAD(P)H dehydrogenase (quinone): I0D68_21950.
3'-CMP <=> Cytidine. 3'-CMP + H2O <=> Cytidine + Orthophosphate (R02370, EC 3.1.3.6). Catalysed by 5'/3'-nucleotidase: surE.
3-Hydroxyisovaleryl-CoA <=> 3-Methylcrotonyl-CoA. 3-Hydroxyisovaleryl-CoA <=> 3-Methylcrotonyl-CoA + H2O (R04137, EC 4.2.1.17). Catalysed by enoyl-CoA hydratase: I0D68_15300, I0D68_20325.
(2S,3S)-3-Hydroxy-2-methylbutanoyl-CoA <=> 2-Methylbut-2-enoyl-CoA. (2S,3S)-3-Hydroxy-2-methylbutanoyl-CoA <=> 2-Methylbut-2-enoyl-CoA + H2O (R04204, EC 4.2.1.17). Catalysed by enoyl-CoA hydratase: I0D68_15300, I0D68_20325.
2-Methylbut-2-enoyl-CoA <=> (S)-2-Methylbutanoyl-CoA. (S)-2-Methylbutanoyl-CoA + Acceptor <=> 2-Methylbut-2-enoyl-CoA + Reduced acceptor (R03172, EC 1.3.8.1). Catalysed by butyryl-CoA dehydrogenase: I0D68_20370.
trans-3-Hydroxy-L-proline <=> 1-Pyrroline-2-carboxylate. trans-3-Hydroxy-L-proline <=> 1-Pyrroline-2-carboxylate + H2O (R04374, EC 4.2.1.77). Catalysed by trans-L-3-hydroxyproline dehydratase: I0D68_05090.
Phenylpropanoate <=> cis-3-(Carboxy-ethyl)-3,5-cyclo-hexadiene-1,2-diol. Phenylpropanoate + Oxygen + NADH + H+ <=> cis-3-(Carboxy-ethyl)-3,5-cyclo-hexadiene-1,2-diol + NAD+ (R06782, EC 1.14.12.19). Catalysed by 3-phenylpropionate/trans-cinnamate dioxygenase ferredoxin reductase component: I0D68_15125.
Se-Methyl-L-selenocysteine <=> Methaneselenol. Se-Methyl-L-selenocysteine + H2O <=> Pyruvate + Ammonia + Methaneselenol (R09366, EC 4.4.1.1). Catalysed by cystathionine gamma-lyase: I0D68_01025.
L-Selenomethionine <=> Methaneselenol. L-Selenomethionine + H2O <=> Methaneselenol + Ammonia + 2-Oxobutanoate (R04770, EC 4.4.1.1). Catalysed by cystathionine gamma-lyase: I0D68_01025.
Guanosine 3'-phosphate <=> Guanosine. Guanosine 3'-phosphate + H2O <=> Guanosine + Orthophosphate (R02148, EC 3.1.3.6). Catalysed by 5'/3'-nucleotidase: surE.
Chloroacetic acid <=> Glycolate. Chloroacetic acid + H2O <=> Glycolate + Hydrochloric acid (R05287, EC 3.8.1.2). Catalysed by 2-haloacid dehalogenase: I0D68_10770.
4-Chlorocatechol <=> 5-Chloro-2-hydroxymuconic semialdehyde. 4-Chlorocatechol + Oxygen <=> 5-Chloro-2-hydroxymuconic semialdehyde (R05406, EC 1.13.11.2). Catalysed by catechol 2,3-dioxygenase: I0D68_00665.
L-Allothreonine <=> Glycine. L-Allothreonine <=> Glycine + Acetaldehyde (R06171, EC 4.1.2.48). Catalysed by threonine aldolase: I0D68_11410, ltaE.
2-Fluorobenzoate <=> 2-Fluorocyclohexadiene-cis,cis-1,2-diol-1-carboxylate. 2-Fluorobenzoate + NADH + H+ + Oxygen <=> 2-Fluorocyclohexadiene-cis,cis-1,2-diol-1-carboxylate + NAD+ (R08100, EC 1.14.12.10). Catalysed by benzoate/toluate 1,2-dioxygenase subunit alpha: benA; benzoate/toluate 1,2-dioxygenase subunit beta: benB.
3-Fluorobenzoate <=> 5-Fluorocyclohexadiene-cis,cis-1,2-diol-1-carboxylate. 3-Fluorobenzoate + NADH + H+ + Oxygen <=> 5-Fluorocyclohexadiene-cis,cis-1,2-diol-1-carboxylate + NAD+ (R08109, EC 1.14.12.10). Catalysed by benzoate/toluate 1,2-dioxygenase subunit alpha: benA; benzoate/toluate 1,2-dioxygenase subunit beta: benB.
5-Fluorocyclohexadiene-cis,cis-1,2-diol-1-carboxylate <=> 4-Fluorocatechol. 5-Fluorocyclohexadiene-cis,cis-1,2-diol-1-carboxylate + NAD+ <=> 4-Fluorocatechol + NADH + CO2 + H+ (R08112, EC 1.3.1.25). Catalysed by dihydroxycyclohexadiene carboxylate dehydrogenase: I0D68_18555.
4-Fluorocatechol <=> 3-Fluoro-cis,cis-muconate. 4-Fluorocatechol + Oxygen <=> 3-Fluoro-cis,cis-muconate (R08115, EC 1.13.11.1). Catalysed by catechol 1,2-dioxygenase: catA.
3-Fluoro-cis,cis-muconate <=> 4-Fluoromuconolactone (R08116, EC 5.5.1.1). Catalysed by muconate cycloisomerase: I0D68_03685, I0D68_18565.
4-Fluorobenzoate <=> 4-Fluorocyclohexadiene-cis,cis-1,2-diol-1-carboxylate. 4-Fluorobenzoate + NADH + H+ + Oxygen <=> 4-Fluorocyclohexadiene-cis,cis-1,2-diol-1-carboxylate + NAD+ (R08110, EC 1.14.12.10). Catalysed by benzoate/toluate 1,2-dioxygenase subunit alpha: benA; benzoate/toluate 1,2-dioxygenase subunit beta: benB.
4-Fluorocyclohexadiene-cis,cis-1,2-diol-1-carboxylate <=> 4-Fluorocatechol. 4-Fluorocyclohexadiene-cis,cis-1,2-diol-1-carboxylate + NAD+ <=> 4-Fluorocatechol + NADH + CO2 + H+ (R08113, EC 1.3.1.25). Catalysed by dihydroxycyclohexadiene carboxylate dehydrogenase: I0D68_18555.
Acyl-[acyl-carrier protein] + Malonyl-[acyl-carrier protein] <=> 3-Oxoacyl-[acyl-carrier protein] + CO2 + Acyl-carrier protein (R02768, EC 2.3.1.41). Catalysed by 3-oxoacyl-[acyl-carrier-protein] synthase I: I0D68_07340.

## Other genes on the map
ccoN (I0D68_21175): (GenBank) cytochrome-c oxidase, cbb3-type subunit I [K00404; EC 7.1.1.9]
ccoN (I0D68_21195): (GenBank) cytochrome-c oxidase, cbb3-type subunit I [K00404; EC 7.1.1.9]
petA (I0D68_13995): (GenBank) ubiquinol-cytochrome c reductase iron-sulfur subunit [K00411; EC 7.1.1.8]
I0D68_10145: acyl-CoA desaturase [K00507; EC 1.14.19.1]
atpB (I0D68_09495): F-type H+-transporting ATPase subunit a [K02108]
atpD (I0D68_09465): (GenBank) F0F1 ATP synthase subunit beta [K02112; EC 7.1.2.2, 7.2.2.1]
atpG (I0D68_09470): F-type H+-transporting ATPase subunit gamma [K02115]
coxB (I0D68_09845): (GenBank) cytochrome c oxidase subunit II [K02275; EC 7.1.1.9]
I0D68_02335: cytochrome c oxidase subunit 3 [K02276; EC 7.1.1.9]
I0D68_09860: cytochrome c oxidase subunit 3 [K02276; EC 7.1.1.9]
I0D68_02325: cytochrome C oxidase subunit IV family protein [K02277; EC 7.1.1.9]
waaC (I0D68_07145): (GenBank) lipopolysaccharide heptosyltransferase I [K02841; EC 2.4.99.23]
waaF (I0D68_07150): (GenBank) lipopolysaccharide heptosyltransferase II [K02843; EC 2.4.99.24]
rfaP (I0D68_07135): (GenBank) lipopolysaccharide core heptose(I) kinase RfaP [K02848; EC 2.7.1.235]
I0D68_14065: penicillin-binding protein 2 [K03587; EC 3.4.16.4]
I0D68_13540: NAD(P)/FAD-dependent oxidoreductase [K03885; EC 1.6.5.9]

## Modules complete in this genome
beta-Oxidation, acyl-CoA synthesis (M00086)
Polyamine biosynthesis, arginine => agmatine => putrescine => spermidine (M00133)
Succinate dehydrogenase, prokaryotes (M00149)
UDP-Glc biosynthesis, Glc => UDP-Glc (M00549)
Glycine cleavage system (M00621)
Catechol ortho-cleavage, catechol => 3-oxoadipate (M00568)
Catechol meta-cleavage, catechol => acetyl-CoA / 4-methylcatechol => propanoyl-CoA (M00569)
Fatty acid biosynthesis, elongation (M00083)
Betaine degradation, bacteria, betaine => pyruvate (M00975)
